One subsystem of protein (wtscott31/megasphaera-mjr8396c-gem), a genome-scale metabolic model of an organism or community that the file does not name: 24 reactions and 5 genes.

- L-Malate <=> H2O + Fumarate in the cytosol. (S)-malate hydro-lyase (fumarate-forming) (EC 4.2.1.2), no gene assigned.
- Fumarate + Menaquinol 8 => Succinate + Menaquinone 8 in the cytosol. fumarate reductase (EC 1.3.5.1), encoded by WP_038444315.1.
- ATP + CoA + Succinate <=> Phosphate + ADP + Succinyl-CoA in the cytosol. Succinate:CoA ligase (ADP-forming) (EC 6.2.1.5), encoded by WP_003809275.1 and WP_011743184.1.
- Succinate + Ubiquinone-8 => Fumarate + Ubiquinol-8 in the cytosol. fumarate reductase complex (i.e. FRD, involved in anaerobic respiration, repressed in aerobic respiration) (EC 1.3.5.1), encoded by WP_038444315.1.
- Fumarate + 2-Demethylmenaquinol 8 => Succinate + 2-Demethylmenaquinone 8 in the cytosol. fumarate reductase (EC 1.3.5.1), encoded by WP_038444315.1.
- Succinate + Ubiquinone-6 => Fumarate + Ubiquinol-6 in the cytosol. Succinic dehydrogenase (EC 1.3.5.1), encoded by WP_038444315.1.
- Fumarate + Menaquinol6 => Succinate + Menaquinone6 in the cytosol. fumarate reductase (EC 1.3.5.1), encoded by WP_038444315.1.
- Fumarate [cytosol] + mql7 [extracellular space] <=> Succinate [cytosol] + Menaquinone 7 [extracellular space]. succinate dehydrogenase (menaquinol 7:0 proton) (EC 1.3.5.1), encoded by WP_038444315.1.
- Fumarate [cytosol] + methymenaquinol 7 [extracellular space] => Succinate [cytosol] + methylmenaquinone 7 [extracellular space]. succinate dehydrogenase (methylmenaquinol 7: 0proton) (EC 1.3.5.1), encoded by WP_038444315.1.
- Citrate <=> Isocitrate in the cytosol. citrate hydroxymutase (EC 4.2.1.3), encoded by WP_038444653.1.
- NADP + Isocitrate => CO2 + NADPH + 2-Oxoglutarate in the cytosol. Isocitrate:NADP+ oxidoreductase (decarboxylating) (EC 1.1.1.42), encoded by WP_003809335.1.
- NADP + Isocitrate <=> H+ + NADPH + Oxalosuccinate in the cytosol. Isocitrate:NADP+ oxidoreductase (decarboxylating) (EC 1.1.1.42), encoded by WP_003809335.1.
- H+ + Oxalosuccinate => CO2 + 2-Oxoglutarate in the cytosol. oxalosuccinate carboxy-lyase (2-oxoglutarate-forming) (EC 1.1.1.42), encoded by WP_003809335.1.
- NADP + D-threo-Isocitric acid <=> H+ + NADPH + Oxalosuccinate in the cytosol. Isocitrate:NADP+ oxidoreductase (EC 1.1.1.42), encoded by WP_003809335.1.
- NADP + D-erythro-Isocitric acid <=> H+ + NADPH + Oxalosuccinate in the cytosol. Isocitrate:NADP+ oxidoreductase (EC 1.1.1.42), encoded by WP_003809335.1.
- Isocitrate <=> H2O + cis-Aconitate in the cytosol. isocitrate hydro-lyase (cis-aconitate-forming) (EC 4.2.1.3), encoded by WP_038444653.1.
- Citrate <=> H2O + cis-Aconitate in the cytosol. citrate hydro-lyase (cis-aconitate-forming) (EC 4.2.1.3), encoded by WP_038444653.1.
- D-threo-Isocitric acid <=> H2O + cis-Aconitate in the cytosol. isocitrate hydro-lyase (cis-aconitate-forming) (EC 4.2.1.3), encoded by WP_038444653.1.
- D-erythro-Isocitric acid <=> H2O + cis-Aconitate in the cytosol. isocitrate hydro-lyase (cis-aconitate-forming) (EC 4.2.1.3), encoded by WP_038444653.1.
- H+ + ATP + CoA + Itaconate <=> Phosphate + ADP + Itaconyl-CoA in the cytosol. Itaconate:CoA ligase (ADP-forming) (EC 6.2.1.5), encoded by WP_003809275.1 and WP_011743184.1.
- Citrate <=> D-threo-Isocitric acid in the cytosol. citrate hydroxymutase (EC 4.2.1.3), encoded by WP_038444653.1.
- NADP + D-threo-Isocitric acid => CO2 + NADPH + 2-Oxoglutarate in the cytosol. Isocitrate:NADP+ oxidoreductase (decarboxylating) (EC 1.1.1.42), encoded by WP_003809335.1.
- Citrate <=> D-erythro-Isocitric acid in the cytosol. citrate hydroxymutase (EC 4.2.1.3), encoded by WP_038444653.1.
- NADP + D-erythro-Isocitric acid => CO2 + NADPH + 2-Oxoglutarate in the cytosol. Isocitrate:NADP+ oxidoreductase (decarboxylating) (EC 1.1.1.42), encoded by WP_003809335.1.

Subsystem: reductive TCA cycle I